Biosynthesis of nucleotide sugars - Candidatus Annandia pinicola
KEGG pathway apin01250
Organism: Candidatus Annandia pinicola (Prokaryotes > Bacteria > Enterobacteria > Annandia)
The steps and any description are KEGG's general ones. This genome's genes are matched to them by orthology.
Only part of this genome's gene assignments is listed here.
Class: Pathway map

[Reactions]
alpha-D-Glucose => alpha-D-Glucose 6-phosphate. ATP + alpha-D-Glucose <=> ADP + alpha-D-Glucose 6-phosphate (R01786, EC 2.7.1.2). Catalysed by glucokinase: glk (GFK87_00062).
